A KEGG organism pathway
Organism: Salmonella enterica subsp. enterica serovar Choleraesuis (Prokaryotes > Bacteria > Enterobacteria > Salmonella)
Derived from the reference map by orthology, which does not show that the pathway is active here.

Genes:
sbcB (SCH_2077): exonuclease I, 3' --> 5' specific; deoxyribophosphodiesterase [K01141; EC 3.1.11.1]
lig (SCH_2425): DNA ligase [K01972; EC 6.5.1.2]
yicF (SCH_3662): putative DNA ligase [K01972; EC 6.5.1.2]
dnaE (SCH_0231): DNA polymerase III, alpha subunit [K02337; EC 2.7.7.7]
dnaN (SCH_3755): DNA polymerase III, beta-subunit [K02338; EC 2.7.7.7]
holC (SCH_4332): DNA polymerase III, chi subunit [K02339; EC 2.7.7.7]
holA (SCH_0676): DNA polymerase III, delta subunit [K02340; EC 2.7.7.7]
holB (SCH_1151): DNA polymerase III, delta prime subunit [K02341; EC 2.7.7.7]
dnaQ (SCH_0260): DNA polymerase III, epsilon subunit, 3-5 exonucleolytic proofreading function [K02342; EC 2.7.7.7]
dnaX (SCH_0525): DNA polymerase III, tau and gamma subunits; DNA elongation factor III [K02343; EC 2.7.7.7]
holE (SCH_1881): DNA polymerase III, theta subunit [K02345; EC 2.7.7.7]
ssb (SCH_0332): ssDNA-binding protein controls activity of RecBCD nuclease [K03111]
ssb (SCH_120): single-stranded DNA binding protein [K03111]
ssb (SCH_4134): ssDNA-binding protein controls activity of RecBCD nuclease [K03111]
mutS (SCH_2841): DNA mismatch repair protein MutS [K03555]
mutL (SCH_4235): DNA mismatch repair protein MutL [K03572]
mutH (SCH_2944): DNA mismatch repair protein MutH [K03573]
xseA (SCH_2510): exonuclease VII, large subunit [K03601; EC 3.1.11.6]
xseB (SCH_0465): exonuclease VII, small subunit [K03602; EC 3.1.11.6]
uvrD (SCH_3850): DNA-dependent ATPase I and helicase II [K03657; EC 5.6.2.4]
dam (SCH_3416): DNA adenine methylase [K06223; EC 2.1.1.72]
recJ (SCH_2982): single-stranded-DNA-specific exonuclease [K07462; EC 3.1.-.-]
exoX (SCH_1883): exodeoxyribonuclease X [K10857; EC 3.1.11.-]

The pathway described above: Mismatch repair - Salmonella enterica subsp. enterica serovar Choleraesuis
KEGG pathway sec03430
Class: Genetic Information Processing > Replication and repair
